1461580.3 (emmamglass/ProbioticsAndWomensHealth): Arachidonic acid metabolism
Organism: Neobacillus jeddahensis
3 reactions and 4 genes.
The model file names no subsystems; reactions are grouped by the subsystem or pathway that their identifiers have in BiGG, VMH, KEGG or MetaCyc, so a group may be only a fragment of its pathway.
The model names genes by KEGG entries, such as pseu:Pse7367_3393. These are probably homologs, not this organism's own genes.

- 15(S)-HPETE + 2 GSH -> Oxidized glutathione + 15(S)-HETE + H2O in the cytosol. Glutathione: 15-HPETE oxidoreductase (EC 1.11.1.9), encoded by pseu:Pse7367_3393 or baci:B1NLA3E_09095 or mro:MROS_2105.
- 5(S)-HPETE + 2 GSH -> 5-HETE + H2O + Oxidized glutathione in the cytosol. Glutathione: 5-HPETE oxidoreductase (EC 1.11.1.9), encoded by pseu:Pse7367_3393 or baci:B1NLA3E_09095 or mro:MROS_2105.
- Dinoprostone + NADPH + H+ <-> PGF2a + NADP in the cytosol. (5Z,13E)-(15S)-9alpha,11alpha,15-trihydroxyprosta-5,13- (EC 1.1.1.184, 1.1.1.189), encoded by age:AA314_02253.